One subsystem of EMBL GEMs Clostridium tyrobutyricum KCTC 5387, a genome-scale metabolic model of Clostridium tyrobutyricum KCTC 5387: 4 reactions.
The model file names no subsystems; reactions are grouped by the subsystem or pathway that their identifiers have in BiGG, VMH, KEGG or MetaCyc, so a group may be only a fragment of its pathway.

1. Galactosyltransferase LPS O antigen biosynthesis
   Undecaprenyl phosphate + UDPgalactose → UMP + Undecaprenyl-diphosphate-galactose  (cytosol)

2. Rhamnosyl transferase LPS O antigen biosynthesis
   DTDP-L-rhamnose + Undecaprenyl-diphosphate-galactose → DTDP + H+ + Undecaprenyl-diphosphate-galactose-rhamnose  (cytosol)

3. Mannosyl transferase LPS O antigen biosynthesis
   GDP-D-mannose + Undecaprenyl-diphosphate-galactose-rhamnose → GDP + H+ + Undecaprenyl-diphosphate-galactose-rhamnose-mannose  (cytosol)

4. Abequosyl transferase LPS O antigen biosynthesis
   Undecaprenyl-diphosphate-galactose-rhamnose-mannose + CDP-abequose → CDP + H+ + Undecaprenyl diphosphate galactose-rhamnose-mannose-abequose  (cytosol)

Subsystem: Lipopolysaccharide Biosynthesis / Recycling